Ubiquinone and other terpenoid-quinone biosynthesis in Brevibacterium aurantiacum
Subsystem of KBase model GCF_001729525.1, a genome-scale metabolic model of Brevibacterium aurantiacum. It holds 15 reactions and 10 genes.
The model file names no subsystems; reactions are grouped by the subsystem or pathway that their identifiers have in BiGG, VMH, KEGG or MetaCyc, so a group may be only a fragment of its pathway.

reaction | equation | compartment | EC | gene rule | PMID
L-Tyrosine:2-oxoglutarate aminotransferase | 2-Oxoglutarate + L-Tyrosine ⇌ L-Glutamate + p-hydroxyphenylpyruvate | cytosol | 2.6.1.1, 2.6.1.5, 2.6.1.57 | BLSMQ_RS09160 or (BLSMQ_RS04150 and BLSMQ_RS14460 and BLSMQ_RS12535) | -
4-Hydroxyphenylpyruvate:oxygen oxidoreductase (hydroxylating,decarboxylating) | O2 + p-hydroxyphenylpyruvate ⇌ CO2 + Homogentisate | cytosol | 1.13.11.27 | BLSMQ_RS16960 | -
Chorismate hydroxymutase | Chorismate ⇌ Isochorismate | cytosol | 5.4.4.2, 5.4.99.6 | BLSMQ_RS05310 or BLSMQ_RS05310 | -
2-succinyl-5-enolpyruvyl-6-hydroxy-3-cyclohexene-1-carboxylate synthase | 2-Oxoglutarate + H+ + Isochorismate → CO2 + 2-Succinyl-5-enolpyruvyl-6-hydroxy-3-cyclohexene-1-carboxylate | cytosol | 2.2.1.9 | BLSMQ_RS05300 | -
2-succinyl-6-hydroxy-2,4-cyclohexadiene-1-carboxylate synthase | 2-Succinyl-5-enolpyruvyl-6-hydroxy-3-cyclohexene-1-carboxylate → Pyruvate + SHCHC | cytosol | 4.2.99.20 | - | -
(1R,6R)-6-hydroxy-2-succinylcyclohexa-2,4-diene-1-carboxylate hydrolyase (2-succinylbenzoate-forming) | SHCHC → H2O + Succinylbenzoate | cytosol | 4.2.1.113 | BLSMQ_RS05285 | -
O-Succinylbenzoate:CoA ligase (AMP-forming) | ATP + CoA + Succinylbenzoate → PPi + AMP + H+ + Succinylbenzoyl-CoA | cytosol | 6.2.1.26 | BLSMQ_RS05275 | -
O-Succinylbenzoyl-CoA 1,4-dihydroxy-2-naphthoate-lyase | Succinylbenzoyl-CoA → CoA + 1-4-Dihydroxy-2-naphthoate | cytosol | 4.1.3.36 | BLSMQ_RS05280 | -
4-(2-carboxyphenyl)-4-oxobutanoyl-CoA dehydratase (cyclizing) | H+ + Succinylbenzoyl-CoA → H2O + 1,4-Dihydroxy-2-naphthoyl-CoA | cytosol | 4.1.3.36 | BLSMQ_RS05280 | -
all-trans-octaprenyl-diphosphate:4-hydroxybenzoate 3-octaprenyltransferase | 4-Hydroxybenzoate + Farnesylfarnesylgeraniol → PPi + H+ + 3-Octaprenyl-4-hydroxybenzoate | cytosol | 2.5.1.-, 2.5.1.39 | - | -
3-octaprenyl-4-hydroxybenzoate carboxy-lyase | H+ + 3-Octaprenyl-4-hydroxybenzoate → CO2 + 2-Octaprenylphenol | cytosol | 4.1.1.- | - | -
rxn03397_c0 | S-Adenosyl-L-methionine + 2-Octaprenyl-6-methoxy-1,4-benzoquinone → S-Adenosyl-homocysteine + H+ + 2-Octaprenyl-3-methyl-6-methoxy-1,4-benzoquinone | cytosol | 2.1.1.201 | - | -
2-Octaprenyl-3-methyl-6-methoxy-1,4-benzoquinone ,NADPH2:oxygen oxidoreductase | NADPH + O2 + H+ + 2-Octaprenyl-3-methyl-6-methoxy-1,4-benzoquinone → H2O + NADP + 2-Octaprenyl-3-methyl-5-hydroxy-6-methoxy-1,4-benzoquinone | cytosol | 1.14.13.- | - | -
3-demethylubiquinone-9 3-o-methyltransferase | S-Adenosyl-L-methionine + 2-Octaprenyl-3-methyl-5-hydroxy-6-methoxy-1,4-benzoquinone → S-Adenosyl-homocysteine + H+ + Ubiquinone-8 | cytosol | 2.1.1.64 | - | -
S-adenosyl-L-methionine:3-(all-trans-octaprenyl)benzene-1,2-diol 2-O-methyltransferase | S-Adenosyl-L-methionine + 2-Octaprenyl-6-hydroxyphenol → S-Adenosyl-homocysteine + H+ + 2-Octaprenyl-6-methoxyphenol | cytosol | 2.1.1.222 | - | -